Pantothenate and CoA biosynthesis in Eubacterium sp. CAG:192
Subsystem of 1262883.0 (lanl/friendlyNets), a genome-scale metabolic model of Eubacterium sp. CAG:192. It holds 13 reactions and 7 genes.
The model file names no subsystems; reactions are grouped by the subsystem or pathway that their identifiers have in BiGG, VMH, KEGG or MetaCyc, so a group may be only a fragment of its pathway.

- PAN + ATP → ADP + H+ + 4-phosphopantothenate in the cytosol. ATP:pantothenate 4'-phosphotransferase (EC 2.7.1.33), encoded by CDB13931.1.
- CTP + L-Cysteine + 4-phosphopantothenate → (R)-4'-Phosphopantothenoyl-L-cysteine + PPi + CMP + 2 H+ in the cytosol. (R)-4'-Phosphopantothenate:L-cysteine ligase (EC 6.3.2.5), encoded by CDB13391.1.
- H+ + (R)-4'-Phosphopantothenoyl-L-cysteine → CO2 + Phosphopantetheine in the cytosol. N-[(R)-4'-Phosphopantothenoyl]-L-cysteine carboxy-lyase (EC 4.1.1.36), encoded by CDB13391.1.
- Phosphopantetheine + ATP → PPi + Dephospho-CoA in the cytosol. ATP:pantetheine-4'-phosphate adenylyltransferase (EC 2.7.7.3), encoded by CDB13701.1.
- Dephospho-CoA + ATP → ADP + CoA + H+ in the cytosol. ATP:dephospho-CoA 3'-phosphotransferase (EC 2.7.1.24), encoded by CDB13798.1.
- ATP + L-Cysteine + 4-phosphopantothenate → PPi + AMP + 2 H+ + (R)-4'-Phosphopantothenoyl-L-cysteine in the cytosol. (R)-4'-Phosphopantothenate:L-cysteine ligase (EC 6.3.2.5, 6.3.2.51), encoded by CDB13391.1.
- N-Pantothenoylcysteine + ATP → ADP + H+ + (R)-4'-Phosphopantothenoyl-L-cysteine in the cytosol. ATP:pantothenate 4'-phosphotransferase (EC 2.7.1.33), encoded by CDB13931.1.
- Pantoate + NADP ⇌ 2-Dehydropantoate + NADPH + H+ in the cytosol. (R)-Pantoate:NADP+ 2-oxidoreductase (EC 1.1.1.169), encoded by CDB12513.1.
- H2O + 3-Methyl-2-oxobutanoate + 5-10-Methylenetetrahydrofolate ⇌ Tetrahydrofolate + 2-Dehydropantoate in the cytosol. 5,10-Methylenetetrahydrofolate:3-methyl-2-oxobutanoate hydroxymethyltransferase (EC 2.1.2.11), encoded by CDB13388.1.
- Pantetheine + ATP → ADP + H+ + Phosphopantetheine in the cytosol. ATP:pantothenate 4'-phosphotransferase (EC 2.7.1.33, 2.7.1.34), encoded by CDB13931.1.
- CoA + apo-ACP → Adenosine 3-5-bisphosphate + ACP in the cytosol. CoA:apo-[acyl-carrier-protein] pantetheinephosphotransferase (EC 2.7.8.-, 2.7.8.7), no gene assigned.
- NADPH + H+ + ALCTT → NADP + 2,3-Dihydroxy-isovalerate in the cytosol. 2,3-Dihydroxy-3-methylbutanoate:NADP+ oxidoreductase (isomerizing) (EC 1.1.1.86), no gene assigned.
- 2,3-Dihydroxy-isovalerate → 3-Methyl-2-oxobutanoate + H2O in the cytosol. 2,3-Dihydroxy-3-methylbutanoate hydro-lyase (EC 4.2.1.9), encoded by CDB12578.1.